KBase model GCF_000021045.1: Taurine and hypotaurine metabolism
Organism: Azotobacter vinelandii DJ
3 reactions and 12 genes.
The model file names no subsystems; reactions are grouped by the subsystem or pathway that their identifiers have in BiGG, VMH, KEGG or MetaCyc, so a group may be only a fragment of its pathway.

reaction | equation | compartment | EC | gene rule | PMID
rxn00225_c0: ATP:acetate phosphotransferase | ATP + Acetate <=> ADP + Acetylphosphate | cytosol | 2.7.2.1, 2.7.2.15 | AVIN_RS20070 and AVIN_RS18720 and AVIN_RS15720 | -
rxn00173_c0: acetyl-CoA:phosphate acetyltransferase | Phosphate + Acetyl-CoA <=> CoA + Acetylphosphate | cytosol | 2.3.1.8 | AVIN_RS15715 and AVIN_RS20065 and AVIN_RS18725 | -
rxn03630_c0: Taurine, 2-oxoglutarate:O2 oxidoreductase (sulfite-forming) | O2 + 2-Oxoglutarate + Taurine => CO2 + Succinate + Sulfite + Aminoacetaldehyde | cytosol | 1.14.11.17 | AVIN_RS10240 and AVIN_RS10215 and AVIN_RS14145 and AVIN_RS03780 and AVIN_RS10060 and AVIN_RS10015 | -